Bifidobacterium shunt in Methanobrevibacter smithii ATCC 35061
Subsystem of Generated by homology with MetaCyc database (JunGeng/Microbiota-D3), a genome-scale metabolic model of Methanobrevibacter smithii ATCC 35061. It holds 4 reactions and 5 genes.

1. 2,3-bisphosphoglycerate-independent phosphoglycerate mutase;2,3-bisphosphoglycerate-dependent phosphoglycerate mutase;cofactor-independent phosphoglycerate mutase (3PGAREARR-RXN), EC 5.4.2.12
   2-phospho-D-glycerate <-> 3-phospho-D-glycerate  (system)
   Genes: MSM_RS03290 [WP_004032416.1] or MSM_RS00750 [WP_011953717.1]

2. phosphoglycerate kinase;3-phosphoglycerate kinase (PHOSGLYPHOS-RXN), EC 2.7.2.3
   ATP + 3-phospho-D-glycerate <-> ADP + 3-phospho-D-glyceroyl-phosphate  (system)
   Genes: MSM_RS04625 [WP_011954171.1]

3. enolase;phosphoglycerate enolase;phosphopyruvate hydratase (2PGADEHYDRAT-RXN), EC 4.2.1.11
   2-phospho-D-glycerate <-> phosphoenolpyruvate + H2O  (system)
   Genes: eno [WP_019262796.1]

4. ribose-5-phosphate isomerase;ribose-5-phosphate isomerase A;ribose 5-phosphate isomerase (RIB5PISOM-RXN), EC 5.3.1.6
   ribose-5-phosphate <-> D-ribulose 5-phosphate  (system)
   Genes: rpiA [WP_004034778.1]

Genes: MSM_RS03290, MSM_RS00750, eno, rpiA, MSM_RS04625